# Biosynthesis of secondary metabolites - Paenibacillus marchantiae (part 3 of 3)
KEGG pathway pmah01110
Organism: Paenibacillus marchantiae (Prokaryotes > Bacteria > Bacilli > Paenibacillus)
Projected from a reference pathway through KEGG orthologs, so not all of it need apply to this organism.

Further reactions:
- L-Glutamate 5-semialdehyde <=> L-Glutamyl 5-phosphate. L-Glutamate 5-semialdehyde + Orthophosphate + NADP+ <=> L-Glutamyl 5-phosphate + NADPH + H+ (R03313, EC 1.2.1.41). Catalysed by glutamate-5-semialdehyde dehydrogenase: PTQ21_25235.
- N-Acetyl-L-glutamate 5-semialdehyde <=> N-Acetyl-L-glutamate 5-phosphate. N-Acetyl-L-glutamate 5-semialdehyde + Orthophosphate + NADP+ <=> N-Acetyl-L-glutamate 5-phosphate + NADPH + H+ (R03443, EC 1.2.1.38). Catalysed by N-acetyl-gamma-glutamyl-phosphate reductase: argC (PTQ21_02110).
- S-Adenosylmethioninamine + Putrescine <=> Spermidine. S-Adenosylmethioninamine + Putrescine <=> 5'-Methylthioadenosine + Spermidine (R01920, EC 2.5.1.16). Catalysed by spermidine synthase: speE (PTQ21_05730), PTQ21_15145.
- sn-Glycerol 3-phosphate <=> Glycerone phosphate. sn-Glycerol 3-phosphate + NAD+ <=> Glycerone phosphate + NADH + H+ (R00842, EC 1.1.1.94). Catalysed by glycerol-3-phosphate dehydrogenase (NAD(P)+): PTQ21_25615.
- sn-Glycerol 3-phosphate <=> Glycerone phosphate. sn-Glycerol 3-phosphate + NADP+ <=> Glycerone phosphate + NADPH + H+ (R00844, EC 1.1.1.94). Catalysed by glycerol-3-phosphate dehydrogenase (NAD(P)+): PTQ21_25615.
- sn-Glycerol 3-phosphate <=> Glycerone phosphate. sn-Glycerol 3-phosphate + FAD <=> Glycerone phosphate + FADH2 (R00848, EC 1.1.5.3). Catalysed by glycerol-3-phosphate dehydrogenase: PTQ21_03425.
- sn-Glycerol 3-phosphate <=> 1-Acyl-sn-glycerol 3-phosphate. Acyl phosphate + sn-Glycerol 3-phosphate <=> 1-Acyl-sn-glycerol 3-phosphate + Orthophosphate (R12241, EC 2.3.1.275). Catalysed by acyl phosphate:glycerol-3-phosphate acyltransferase: plsY (PTQ21_25620).
- D-Ribulose 5-phosphate <=> D-Xylulose 5-phosphate (R01529, EC 5.1.3.1). Catalysed by ribulose-phosphate 3-epimerase: rpe (PTQ21_26540).
- 2-Polyprenyl-6-methoxy-1,4-benzoquinone <=> 2-Polyprenyl-3-methyl-6-methoxy-1,4-benzoquinone. 2-Polyprenyl-6-methoxy-1,4-benzoquinone + S-Adenosyl-L-methionine <=> 2-Polyprenyl-3-methyl-6-methoxy-1,4-benzoquinone + S-Adenosyl-L-homocysteine (R08774). Catalysed by demethylmenaquinone methyltransferase / 2-methoxy-6-polyprenyl-1,4-benzoquinol methylase: PTQ21_25535.
- D-Fructose 6-phosphate <=> D-Fructose 1,6-bisphosphate. ATP + D-Fructose 6-phosphate <=> ADP + D-Fructose 1,6-bisphosphate (R00756, EC 2.7.1.11). Catalysed by 6-phosphofructokinase 1: pfkA (PTQ21_15425).
- D-Fructose 1,6-bisphosphate <=> Glycerone phosphate + D-Glyceraldehyde 3-phosphate (R01068, EC 4.1.2.13). Catalysed by fructose-bisphosphate aldolase, class II: fba (PTQ21_05785).
- D-Glyceraldehyde 3-phosphate <=> Glycerone phosphate (R01015, EC 5.3.1.1). Catalysed by triosephosphate isomerase (TIM): tpiA (PTQ21_06105).
- D-Glyceraldehyde 3-phosphate <=> 3-Phospho-D-glyceroyl phosphate. D-Glyceraldehyde 3-phosphate + Orthophosphate + NAD+ <=> 3-Phospho-D-glyceroyl phosphate + NADH + H+ (R01061, EC 1.2.1.12). Catalysed by glyceraldehyde 3-phosphate dehydrogenase (phosphorylating): gap (PTQ21_06095), gap (PTQ21_21850).
- D-Glyceraldehyde 3-phosphate + D-Fructose 6-phosphate <=> D-Erythrose 4-phosphate + D-Xylulose 5-phosphate. D-Fructose 6-phosphate + D-Glyceraldehyde 3-phosphate <=> D-Erythrose 4-phosphate + D-Xylulose 5-phosphate (R01067, EC 2.2.1.1). Catalysed by transketolase: tkt (PTQ21_12465).
- D-Glyceraldehyde 3-phosphate + Sedoheptulose 7-phosphate <=> D-Xylulose 5-phosphate + D-Ribose 5-phosphate. Sedoheptulose 7-phosphate + D-Glyceraldehyde 3-phosphate <=> D-Ribose 5-phosphate + D-Xylulose 5-phosphate (R01641, EC 2.2.1.1). Catalysed by transketolase: tkt.
- D-Ribose 5-phosphate <=> 5-Phospho-alpha-D-ribose 1-diphosphate. ATP + D-Ribose 5-phosphate <=> AMP + 5-Phospho-alpha-D-ribose 1-diphosphate (R01049, EC 2.7.6.1). Catalysed by ribose-phosphate pyrophosphokinase: PTQ21_05375, PTQ21_05980.
- D-Ribose 5-phosphate <=> D-Ribulose 5-phosphate (R01056, EC 5.3.1.6). Catalysed by ribose 5-phosphate isomerase A: rpiA (PTQ21_16055).
- D-Glyceraldehyde 3-phosphate + Sedoheptulose 7-phosphate <=> D-Erythrose 4-phosphate + D-Fructose 6-phosphate. Sedoheptulose 7-phosphate + D-Glyceraldehyde 3-phosphate <=> D-Erythrose 4-phosphate + D-Fructose 6-phosphate (R08575, EC 2.2.1.2). Catalysed by transaldolase: fsa (PTQ21_00165), fsa (PTQ21_24795).
- D-Fructose 6-phosphate <=> D-Fructose 1,6-bisphosphate. D-Fructose 1,6-bisphosphate + H2O <=> D-Fructose 6-phosphate + Orthophosphate (R00762, EC 3.1.3.11). Catalysed by fructose-1,6-bisphosphatase II: glpX (PTQ21_21145); fructose-1,6-bisphosphatase III: PTQ21_21930.
- L-2-Aminoadipate <=> 2-Oxoadipate. L-2-Aminoadipate + 2-Oxoglutarate <=> 2-Oxoadipate + L-Glutamate (R01939, EC 2.6.1.39). Catalysed by 2-aminoadipate transaminase: PTQ21_14515, PTQ21_20145, PTQ21_27560.
- 2-Oxoadipate <=> Glutaryl-CoA. 2-Oxoadipate + CoA + NAD+ <=> Glutaryl-CoA + CO2 + NADH + H+ (R01933, EC 1.2.1.-). Catalysed by dihydrolipoyl dehydrogenase: lpdA; 2-oxoglutarate dehydrogenase E2 component (dihydrolipoamide succinyltransferase): odhB.
- Indole <=> L-Tryptophan. L-Serine + Indole <=> L-Tryptophan + H2O (R00674, EC 4.2.1.20). Catalysed by tryptophan synthase alpha chain: trpA; tryptophan synthase beta chain: trpB.
- S-Adenosyl-L-methionine <=> S-Adenosylmethioninamine. S-Adenosyl-L-methionine + H+ <=> S-Adenosylmethioninamine + CO2 (R00178, EC 4.1.1.50). Catalysed by S-adenosylmethionine decarboxylase: speD (PTQ21_12810).
- meso-2,6-Diaminoheptanedioate <=> L-2-Amino-6-oxoheptanedioate. meso-2,6-Diaminoheptanedioate + NADP+ + H2O <=> L-2-Amino-6-oxoheptanedioate + Ammonia + NADPH + H+ (R02755, EC 1.4.1.16). Catalysed by diaminopimelate dehydrogenase: PTQ21_28840.
- L-Arginine <=> Urea + L-Ornithine. L-Arginine + H2O <=> L-Ornithine + Urea (R00551, EC 3.5.3.1). Catalysed by arginase: rocF (PTQ21_06835), PTQ21_20610.
- L-Arginine <=> Agmatine. L-Arginine <=> Agmatine + CO2 (R00566, EC 4.1.1.19). Catalysed by arginine decarboxylase: PTQ21_26815.
- Agmatine <=> Putrescine. Agmatine + H2O <=> Putrescine + Urea (R01157, EC 3.5.3.11). Catalysed by agmatinase: speB (PTQ21_05735).
- Agmatine <=> N1-[(S)-3-amino-3-carboxypropyl]agmatine. N1-[(S)-3-amino-3-carboxypropyl]agmatine + NADP+ + H2O <=> Agmatine + L-Aspartate 4-semialdehyde + NADPH + H+ (R13291, EC 1.5.1.55). Catalysed by carboxyaminopropylagmatine dehydrogenase: PTQ21_23835.
- N1-[(S)-3-amino-3-carboxypropyl]agmatine <=> N1-(3-Aminopropyl)agmatine. N1-[(S)-3-amino-3-carboxypropyl]agmatine <=> N1-(3-Aminopropyl)agmatine + CO2 (R13284, EC 4.1.1.127). Catalysed by carboxyaminopropylagmatine decarboxylase: nspC (PTQ21_23830).
- Prephenate <=> 3-(4-Hydroxyphenyl)pyruvate. Prephenate + NAD+ <=> 3-(4-Hydroxyphenyl)pyruvate + CO2 + NADH + H+ (R01728, EC 1.3.1.12). Catalysed by prephenate dehydrogenase: PTQ21_25450.
- Isocitrate <=> Oxalosuccinate. Isocitrate + NADP+ <=> Oxalosuccinate + NADPH + H+ (R01899, EC 1.1.1.42). Catalysed by isocitrate dehydrogenase: icd (PTQ21_14900).
- Oxalosuccinate <=> 2-Oxoglutarate. Oxalosuccinate <=> 2-Oxoglutarate + CO2 (R00268, EC 1.1.1.42). Catalysed by isocitrate dehydrogenase: icd.
- (S)-Malate <=> Oxaloacetate. (S)-Malate + Quinone <=> Oxaloacetate + Hydroquinone (R00361, EC 1.1.5.4). Catalysed by malate dehydrogenase (quinone): PTQ21_04720.
- (S)-Malate <=> Fumarate. (S)-Malate <=> Fumarate + H2O (R01082, EC 4.2.1.2). Catalysed by fumarate hydratase, class II: fumC (PTQ21_21045).
- D-Glucose 1-phosphate <=> alpha-D-Glucose 6-phosphate (R00959, EC 5.4.2.2). Catalysed by phosphoglucomutase: PTQ21_02360.
- alpha-D-Glucose 6-phosphate <=> beta-D-Glucose 6-phosphate (R02739, EC 5.3.1.9). Catalysed by glucose-6-phosphate isomerase: PTQ21_12475.
- beta-D-Glucose 6-phosphate <=> D-Glucono-1,5-lactone 6-phosphate. beta-D-Glucose 6-phosphate + NADP+ <=> D-Glucono-1,5-lactone 6-phosphate + NADPH + H+ (R02736, EC 1.1.1.363, 1.1.1.49). Catalysed by glucose-6-phosphate 1-dehydrogenase: zwf (PTQ21_00175), zwf (PTQ21_00260), zwf (PTQ21_24800).
- D-Glucono-1,5-lactone 6-phosphate <=> 6-Phospho-D-gluconate. D-Glucono-1,5-lactone 6-phosphate + H2O <=> 6-Phospho-D-gluconate (R02035, EC 3.1.1.31). Catalysed by 6-phosphogluconolactonase: PTQ21_07755, PTQ21_17640.
- 6-Phospho-D-gluconate <=> D-Ribulose 5-phosphate. 6-Phospho-D-gluconate + NADP+ <=> D-Ribulose 5-phosphate + CO2 + NADPH + H+ (R01528, EC 1.1.1.44). Catalysed by 6-phosphogluconate dehydrogenase: gnd (PTQ21_00170), gndA (PTQ21_24790), gndA (PTQ21_26795).
- 6-Phospho-D-gluconate <=> D-Ribulose 5-phosphate. 6-Phospho-D-gluconate + NAD+ <=> D-Ribulose 5-phosphate + CO2 + NADH + H+ (R10221, EC 1.1.1.343). Catalysed by 6-phosphogluconate dehydrogenase: gnd, gndA.
- beta-D-Glucose 6-phosphate <=> D-Glucono-1,5-lactone 6-phosphate. beta-D-Glucose 6-phosphate + NAD+ <=> D-Glucono-1,5-lactone 6-phosphate + NADH + H+ (R10907, EC 1.1.1.363). Catalysed by glucose-6-phosphate 1-dehydrogenase: zwf.
- alpha-D-Glucose 6-phosphate <=> beta-D-Fructose 6-phosphate (R02740, EC 5.3.1.9). Catalysed by glucose-6-phosphate isomerase: PTQ21_12475.
- alpha-D-Glucose 6-phosphate <=> D-Fructose 6-phosphate (R13199, EC 5.3.1.9). Catalysed by glucose-6-phosphate isomerase: PTQ21_12475.
- D-Glucose 1-phosphate <=> D-Glucose 6-phosphate (R08639, EC 5.4.2.2). Catalysed by phosphoglucomutase: PTQ21_02360.
- D-Glucose 6-phosphate <=> D-Glucose. ATP + D-Glucose <=> ADP + D-Glucose 6-phosphate (R00299, EC 2.7.1.2). Catalysed by glucokinase: PTQ21_06045, PTQ21_28245.
- D-Gluconic acid <=> 6-Phospho-D-gluconate. ATP + D-Gluconic acid <=> ADP + 6-Phospho-D-gluconate (R01737, EC 2.7.1.12). Catalysed by gluconokinase: gntK (PTQ21_03460), gntK (PTQ21_05170).
- D-Glucose 6-phosphate <=> D-Fructose 6-phosphate (R00771, EC 5.3.1.9). Catalysed by glucose-6-phosphate isomerase: PTQ21_12475.
- 1D-myo-Inositol 3-phosphate <=> myo-Inositol. 1D-myo-Inositol 3-phosphate + H2O <=> myo-Inositol + Orthophosphate (R01187, EC 3.1.3.25). Catalysed by myo-inositol-1(or 4)-monophosphatase: PTQ21_08580, PTQ21_13505.
- myo-Inositol <=> 2,4,6/3,5-Pentahydroxycyclohexanone. myo-Inositol + NAD+ <=> 2,4,6/3,5-Pentahydroxycyclohexanone + NADH + H+ (R01183, EC 1.1.1.18). Catalysed by myo-inositol 2-dehydrogenase / D-chiro-inositol 1-dehydrogenase: PTQ21_03420, iolG (PTQ21_06695).
- Starch <=> D-Glucose 1-phosphate. Starch + Orthophosphate <=> Amylose + D-Glucose 1-phosphate (R02111, EC 2.4.1.1). Catalysed by glycogen phosphorylase: PTQ21_18015; pullulanase: pulA (PTQ21_29705), pulA (PTQ21_29710).
- Starch <=> Maltose + Dextrin. Starch <=> Dextrin + Maltose (R02112, EC 3.2.1.1, 3.2.1.133). Catalysed by alpha-amylase: PTQ21_03320; cyclomaltodextrinase / maltogenic alpha-amylase / neopullulanase: PTQ21_07655, PTQ21_09945, PTQ21_24055.
- Maltodextrin <=> Maltose. Maltodextrin + H2O <=> Maltose (R11262, EC 3.2.1.1, 3.2.1.133). Catalysed by alpha-amylase: PTQ21_03320; cyclomaltodextrinase / maltogenic alpha-amylase / neopullulanase: PTQ21_07655, PTQ21_09945, PTQ21_24055.
- L-Homoserine <=> O-Succinyl-L-homoserine. Succinyl-CoA + L-Homoserine <=> CoA + O-Succinyl-L-homoserine (R01777, EC 2.3.1.46). Catalysed by homoserine O-acetyltransferase/O-succinyltransferase: PTQ21_21960, PTQ21_22795; homoserine O-succinyltransferase/O-acetyltransferase: metA (PTQ21_14320).
- O-Succinyl-L-homoserine <=> Succinate + L-Cystathionine. O-Succinyl-L-homoserine + L-Cysteine <=> L-Cystathionine + Succinate (R03260, EC 2.5.1.48). Catalysed by cystathionine gamma-synthase: PTQ21_14325.
- Succinate <=> Succinyl-CoA. ATP + Succinate + CoA <=> ADP + Orthophosphate + Succinyl-CoA (R00405, EC 6.2.1.5). Catalysed by succinyl-CoA synthetase alpha subunit: sucD (PTQ21_16430); succinyl-CoA synthetase beta subunit: sucC (PTQ21_16425).
- Succinate <=> Fumarate. Quinone + Succinate <=> Hydroquinone + Fumarate (R02164, EC 1.3.5.1). Catalysed by succinate dehydrogenase flavoprotein subunit: sdhA (PTQ21_31090); succinate dehydrogenase iron-sulfur subunit: sdhB (PTQ21_31085); succinate dehydrogenase cytochrome b subunit: PTQ21_31095.
- L-Threonine <=> Glycine. L-Threonine <=> Glycine + Acetaldehyde (R00751, EC 4.1.2.48). Catalysed by threonine aldolase: PTQ21_19730.
- L-Threonine <=> 2-Oxobutanoate. L-Threonine <=> 2-Oxobutanoate + Ammonia (R00996, EC 4.3.1.19). Catalysed by threonine dehydratase: ilvA.
- Fe-coproporphyrin III <=> Coproporphyrin III. Fe-coproporphyrin III + 2 H+ <=> Coproporphyrin III + Fe2+ (R11329, EC 4.99.1.9). Catalysed by protoporphyrin/coproporphyrin ferrochelatase: hemH.
- Aminofructose 6-phosphate <=> Iminoerythrose 4-phosphate. Aminofructose 6-phosphate + D-Ribose 5-phosphate <=> Iminoerythrose 4-phosphate + Sedoheptulose 7-phosphate (R06590, EC 2.2.1.1). Catalysed by transketolase: tkt.
- 4,4'-Diaponeurosporene <=> 4,4'-Diaponeurosporenic acid. 4,4'-Diaponeurosporene + 3 Reduced acceptor + 3 Oxygen <=> 4,4'-Diaponeurosporenic acid + 3 Acceptor + 4 H2O (R07654). Catalysed by diapolycopene oxygenase: crtI (PTQ21_02555).
- 4,4'-Diaponeurosporene <=> 4,4'-Diapolycopene. 4,4'-Diaponeurosporene + FAD <=> 4,4'-Diapolycopene + FADH2 (R09746, EC 1.3.8.2). Catalysed by 4,4'-diapophytoene desaturase: crtI.
- 4,4'-Diapolycopene <=> 4,4'-Diapolycopenedial. 4,4'-Diapolycopene + 4 Reduced acceptor + 4 Oxygen <=> 4,4'-Diapolycopenedial + 4 Acceptor + 6 H2O (R09671, EC 1.14.99.44). Catalysed by diapolycopene oxygenase: crtI.
- AMP <=> ADP. ATP + AMP <=> 2 ADP (R00127, EC 2.7.4.3). Catalysed by adenylate kinase: PTQ21_01595.
- IMP <=> 1-(5'-Phosphoribosyl)-5-formamido-4-imidazolecarboxamide. IMP + H2O <=> 1-(5'-Phosphoribosyl)-5-formamido-4-imidazolecarboxamide (R01127, EC 3.5.4.10). Catalysed by phosphoribosylaminoimidazolecarboxamide formyltransferase / IMP cyclohydrolase: purH (PTQ21_08910).
- IMP <=> Xanthosine 5'-phosphate. IMP + NAD+ + H2O <=> Xanthosine 5'-phosphate + NADH + H+ (R01130, EC 1.1.1.205). Catalysed by IMP dehydrogenase: guaB (PTQ21_05595).
- Xanthosine 5'-phosphate <=> Xanthine. Xanthosine 5'-phosphate + Diphosphate <=> Xanthine + 5-Phospho-alpha-D-ribose 1-diphosphate (R02142, EC 2.4.2.22, 2.4.2.8). Catalysed by hypoxanthine phosphoribosyltransferase: hpt (PTQ21_05470); xanthine phosphoribosyltransferase: PTQ21_08105, PTQ21_15600.
- Xanthosine 5'-phosphate <=> Xanthosine. Xanthosine 5'-phosphate + H2O <=> Xanthosine + Orthophosphate (R02719, EC 3.1.3.5). Catalysed by 5'-nucleotidase: PTQ21_04855, PTQ21_14725; 5'-nucleotidase / UDP-sugar diphosphatase: PTQ21_11225.
- Xanthosine <=> Xanthine. Xanthosine + Orthophosphate <=> Xanthine + alpha-D-Ribose 1-phosphate (R02297, EC 2.4.2.1). Catalysed by purine-nucleoside phosphorylase: PTQ21_25855, PTQ21_29430; purine-nucleoside phosphorylase: deoD (PTQ21_21290), deoD (PTQ21_22765); purine/pyrimidine-nucleoside phosphorylase: PTQ21_12470.
- L-Asparagine <=> L-Aspartate. L-Asparagine + H2O <=> L-Aspartate + Ammonia (R00485, EC 3.5.1.1). Catalysed by L-asparaginase: PTQ21_15285.
- Sulfate <=> Adenylyl sulfate. ATP + Sulfate <=> Diphosphate + Adenylyl sulfate (R00529, EC 2.7.7.4). Catalysed by sulfate adenylyltransferase: sat (PTQ21_01530).
- L-Asparagine <=> L-Aspartate. ATP + L-Aspartate + L-Glutamine + H2O <=> AMP + Diphosphate + L-Asparagine + L-Glutamate (R00578, EC 6.3.5.4). Catalysed by asparagine synthase (glutamine-hydrolysing): PTQ21_14585, asnB (PTQ21_28985), asnB (PTQ21_30525).
- (S)-Lactate <=> Pyruvate. (S)-Lactate + NAD+ <=> Pyruvate + NADH + H+ (R00703, EC 1.1.1.27). Catalysed by L-lactate dehydrogenase: PTQ21_07690, PTQ21_20915.
- Ethanol <=> Acetaldehyde. Ethanol + NADP+ <=> Acetaldehyde + NADPH + H+ (R00746, EC 1.1.1.2). Catalysed by alcohol dehydrogenase (NADP+): PTQ21_23765.
- Ethanol <=> Acetaldehyde. Ethanol + NAD+ <=> Acetaldehyde + NADH + H+ (R00754, EC 1.1.1.1). Catalysed by alcohol dehydrogenase: PTQ21_20835; S-(hydroxymethyl)glutathione dehydrogenase / alcohol dehydrogenase: PTQ21_15110; acetaldehyde dehydrogenase / alcohol dehydrogenase: adhE (PTQ21_26250).
- 5-Phosphoribosylamine <=> 5-Phospho-alpha-D-ribose 1-diphosphate. 5-Phosphoribosylamine + Diphosphate + L-Glutamate <=> L-Glutamine + 5-Phospho-alpha-D-ribose 1-diphosphate + H2O (R01072, EC 2.4.2.14). Catalysed by amidophosphoribosyltransferase: purF (PTQ21_08895).
- L-Leucine <=> 4-Methyl-2-oxopentanoate. L-Leucine + H2O + NAD+ <=> 4-Methyl-2-oxopentanoate + Ammonia + NADH + H+ (R01088, EC 1.4.1.9). Catalysed by leucine dehydrogenase: PTQ21_03785, PTQ21_07170.
- L-Leucine <=> 4-Methyl-2-oxopentanoate. L-Leucine + 2-Oxoglutarate <=> 4-Methyl-2-oxopentanoate + L-Glutamate (R01090, EC 2.6.1.42). Catalysed by branched-chain amino acid aminotransferase: PTQ21_22705, ilvE.
- Butanoyl-CoA <=> Crotonoyl-CoA. Butanoyl-CoA + NAD+ <=> Crotonoyl-CoA + NADH + H+ (R01171, EC 1.3.1.44). Catalysed by enoyl-[acyl-carrier protein] reductase / trans-2-enoyl-CoA reductase (NAD+): PTQ21_29625.
- alpha-D-Glucose <=> beta-D-Glucose (R01602, EC 5.1.3.3). Catalysed by aldose 1-epimerase: PTQ21_00095, PTQ21_20040, PTQ21_21040.
- beta-D-Glucose <=> beta-D-Glucose 6-phosphate. ATP + beta-D-Glucose <=> ADP + beta-D-Glucose 6-phosphate (R01600, EC 2.7.1.2). Catalysed by glucokinase: PTQ21_06045, PTQ21_28245.
- Apo-[acyl-carrier protein] <=> Acyl-carrier protein. CoA + Apo-[acyl-carrier protein] <=> Adenosine 3',5'-bisphosphate + Acyl-carrier protein (R01625, EC 2.7.8.7). Catalysed by holo-[acyl-carrier protein] synthase: acpS (PTQ21_08415).
- alpha-D-Glucose <=> alpha-D-Glucose 6-phosphate. ATP + alpha-D-Glucose <=> ADP + alpha-D-Glucose 6-phosphate (R01786, EC 2.7.1.2). Catalysed by glucokinase: PTQ21_06045, PTQ21_28245.
- N-Acetylornithine <=> N-Acetyl-L-glutamate 5-semialdehyde. N-Acetylornithine + 2-Oxoglutarate <=> N-Acetyl-L-glutamate 5-semialdehyde + L-Glutamate (R02283, EC 2.6.1.11). Catalysed by acetylornithine/N-succinyldiaminopimelate aminotransferase: PTQ21_02090.
- Prunasin <=> Mandelonitrile. Prunasin + H2O <=> Mandelonitrile + D-Glucose (R02558, EC 3.2.1.21). Catalysed by beta-glucosidase: PTQ21_03055, PTQ21_06350, PTQ21_06405, bglX, PTQ21_15990, PTQ21_31160; beta-glucosidase: PTQ21_00865.
- (R,R)-Butane-2,3-diol <=> (R)-Acetoin. (R,R)-Butane-2,3-diol + NAD+ <=> (R)-Acetoin + NADH + H+ (R02946, EC 1.1.1.4). Catalysed by (R,R)-butanediol dehydrogenase / meso-butanediol dehydrogenase / diacetyl reductase: PTQ21_18400.
- Prunasin <=> Amygdalin. Prunasin + D-Glucose <=> Amygdalin + H2O (R02985, EC 3.2.1.21). Catalysed by beta-glucosidase: PTQ21_03055, PTQ21_06350, PTQ21_06405, bglX, PTQ21_15990, PTQ21_31160; beta-glucosidase: PTQ21_00865.
- Links (S)-2-Methylbutanoyl-CoA and CoA. (S)-2-Methylbutanoyl-CoA + Enzyme N6-(dihydrolipoyl)lysine <=> CoA + [Dihydrolipoyllysine-residue (2-methylpropanoyl)transferase] S-(2-methylbutanoyl)dihydrolipoyllysine (R03174, EC 2.3.1.168). Catalysed by 2-oxoisovalerate dehydrogenase E2 component (dihydrolipoyl transacylase): PTQ21_25910.
- 5-Phosphoribosylamine <=> 5'-Phosphoribosylglycinamide. ATP + 5-Phosphoribosylamine + Glycine <=> ADP + Orthophosphate + 5'-Phosphoribosylglycinamide (R04144, EC 6.3.4.13). Catalysed by phosphoribosylamine---glycine ligase: purD (PTQ21_08915).
- 5'-Phosphoribosylglycinamide <=> 5'-Phosphoribosyl-N-formylglycinamide. 10-Formyltetrahydrofolate + 5'-Phosphoribosylglycinamide <=> Tetrahydrofolate + 5'-Phosphoribosyl-N-formylglycinamide (R04325, EC 2.1.2.2). Catalysed by phosphoribosylglycinamide formyltransferase 1: purN (PTQ21_08905).
- 5'-Phosphoribosyl-N-formylglycinamide <=> 2-(Formamido)-N1-(5'-phosphoribosyl)acetamidine. ATP + 5'-Phosphoribosyl-N-formylglycinamide + L-Glutamine + H2O <=> ADP + Orthophosphate + 2-(Formamido)-N1-(5'-phosphoribosyl)acetamidine + L-Glutamate (R04463, EC 6.3.5.3). Catalysed by phosphoribosylformylglycinamidine synthase subunit PurS: purS (PTQ21_08880); phosphoribosylformylglycinamidine synthase subunit PurQ / glutaminase: purQ; phosphoribosylformylglycinamidine synthase subunit PurL: purL (PTQ21_08890).
- 2-(Formamido)-N1-(5'-phosphoribosyl)acetamidine <=> Aminoimidazole ribotide. ATP + 2-(Formamido)-N1-(5'-phosphoribosyl)acetamidine <=> ADP + Orthophosphate + Aminoimidazole ribotide (R04208, EC 6.3.3.1). Catalysed by phosphoribosylformylglycinamidine cyclo-ligase: purM (PTQ21_08900).
- Aminoimidazole ribotide <=> 5-Carboxyamino-1-(5-phospho-D-ribosyl)imidazole. ATP + Aminoimidazole ribotide + HCO3- <=> ADP + Orthophosphate + 5-Carboxyamino-1-(5-phospho-D-ribosyl)imidazole (R07404, EC 6.3.4.18). Catalysed by 5-(carboxyamino)imidazole ribonucleotide synthase: purK (PTQ21_08865).
- 5-Carboxyamino-1-(5-phospho-D-ribosyl)imidazole <=> 1-(5-Phospho-D-ribosyl)-5-amino-4-imidazolecarboxylate (R07405, EC 5.4.99.18). Catalysed by 5-(carboxyamino)imidazole ribonucleotide mutase: purE (PTQ21_08860).
- 1-(5-Phospho-D-ribosyl)-5-amino-4-imidazolecarboxylate <=> 1-(5'-Phosphoribosyl)-5-amino-4-(N-succinocarboxamide)-imidazole. ATP + 1-(5-Phospho-D-ribosyl)-5-amino-4-imidazolecarboxylate + L-Aspartate <=> ADP + Orthophosphate + 1-(5'-Phosphoribosyl)-5-amino-4-(N-succinocarboxamide)-imidazole (R04591, EC 6.3.2.6). Catalysed by phosphoribosylaminoimidazole-succinocarboxamide synthase: PTQ21_08875.
- 1-(5'-Phosphoribosyl)-5-amino-4-(N-succinocarboxamide)-imidazole <=> 1-(5'-Phosphoribosyl)-5-amino-4-imidazolecarboxamide. 1-(5'-Phosphoribosyl)-5-amino-4-(N-succinocarboxamide)-imidazole <=> Fumarate + 1-(5'-Phosphoribosyl)-5-amino-4-imidazolecarboxamide (R04559, EC 4.3.2.2). Catalysed by adenylosuccinate lyase: purB (PTQ21_08870).
- 1-(5'-Phosphoribosyl)-5-amino-4-imidazolecarboxamide <=> 1-(5'-Phosphoribosyl)-5-formamido-4-imidazolecarboxamide. 10-Formyltetrahydrofolate + 1-(5'-Phosphoribosyl)-5-amino-4-imidazolecarboxamide <=> Tetrahydrofolate + 1-(5'-Phosphoribosyl)-5-formamido-4-imidazolecarboxamide (R04560, EC 2.1.2.3). Catalysed by phosphoribosylaminoimidazolecarboxamide formyltransferase / IMP cyclohydrolase: purH.
- 5'-Phosphoribosylglycinamide <=> 5'-Phosphoribosyl-N-formylglycinamide. Formate + ATP + 5'-Phosphoribosylglycinamide <=> ADP + Orthophosphate + 5'-Phosphoribosyl-N-formylglycinamide (R06974, EC 6.3.1.21). Catalysed by phosphoribosylglycinamide formyltransferase 2: purT (PTQ21_25115).
- 2-Octaprenyl-6-methoxy-1,4-benzoquinone <=> 2-Octaprenyl-3-methyl-6-methoxy-1,4-benzoquinone. 2-Octaprenyl-6-methoxy-1,4-benzoquinone + S-Adenosyl-L-methionine <=> 2-Octaprenyl-3-methyl-6-methoxy-1,4-benzoquinone + S-Adenosyl-L-homocysteine (R04990). Catalysed by demethylmenaquinone methyltransferase / 2-methoxy-6-polyprenyl-1,4-benzoquinol methylase: PTQ21_25535.
- meso-2,3-Butanediol <=> (S)-Acetoin. meso-2,3-Butanediol + NAD+ <=> (S)-Acetoin + NADH + H+ (R10504, EC 1.1.1.-). Catalysed by (R,R)-butanediol dehydrogenase / meso-butanediol dehydrogenase / diacetyl reductase: PTQ21_18400.
- Links Sinigrin and Sinigrin-6-phosphate. Sinigrin + Protein N(pi)-phospho-L-histidine <=> Sinigrin-6-phosphate + Protein histidine (R13791, EC 2.7.1.-). Catalysed by beta-glucoside PTS system EIICBA component: PTQ21_09535, PTQ21_18870, PTQ21_21840, PTQ21_23080, PTQ21_24725, PTQ21_24775, PTQ21_28550, PTQ21_28720.
- UDP-glucose <=> D-Glucose 1-phosphate. UTP + D-Glucose 1-phosphate <=> Diphosphate + UDP-glucose (R00289, EC 2.7.7.9). Catalysed by UTP--glucose-1-phosphate uridylyltransferase: galU (PTQ21_01945), galU (PTQ21_11550), galU (PTQ21_18955).
- D-Fructose <=> D-Fructose 6-phosphate. ATP + D-Fructose <=> ADP + D-Fructose 6-phosphate (R00760, EC 2.7.1.4). Catalysed by fructokinase: PTQ21_03200, PTQ21_14305.
- Sucrose <=> D-Fructose. Sucrose + H2O <=> D-Fructose + D-Glucose (R00801, EC 3.2.1.26). Catalysed by beta-fructofuranosidase: PTQ21_01060, PTQ21_18835.
- (S)-3-Methyl-2-oxopentanoic acid + Enzyme N6-(lipoyl)lysine <=> [Dihydrolipoyllysine-residue (2-methylpropanoyl)transferase] S-(2-methylbutanoyl)dihydrolipoyllysine + CO2 (R04225, EC 1.2.4.4). Catalysed by 2-oxoisovalerate dehydrogenase E1 component subunit alpha: PTQ21_25920; 2-oxoisovalerate dehydrogenase E1 component subunit beta: PTQ21_25915.
- Prephytoene diphosphate <=> all-trans-Phytoene + Diphosphate (R07270, EC 2.5.1.32). Catalysed by 15-cis-phytoene synthase: PTQ21_02575.
- Enzyme N6-(dihydrolipoyl)lysine + NAD+ <=> Enzyme N6-(lipoyl)lysine + NADH + H+ (R07618, EC 1.8.1.4). Catalysed by dihydrolipoyl dehydrogenase: lpdA.
- Sinigrin-6-phosphate + H2O <=> Allyl isothiocyanate + Sulfate + D-Glucose 6-phosphate (R13792, EC 3.2.1.86). Catalysed by 6-phospho-beta-glucosidase: PTQ21_09530, PTQ21_18860, PTQ21_19305, PTQ21_21835, PTQ21_23075, PTQ21_24720, ascB (PTQ21_24770), PTQ21_28730, PTQ21_28735, PTQ21_29595.

Other genes on the map:
- PTQ21_03150: nitric oxide synthase oxygenase [K00491; EC 1.14.14.47]
- PTQ21_17880: PEP/pyruvate-binding domain-containing protein [K01006; EC 2.7.9.1]
- plsX (PTQ21_16275): phosphate acyltransferase PlsX [K03621; EC 2.3.1.274]
- gntD (PTQ21_29020): guanitoxin biosynthesis L-enduracididine beta-hydroxylase GntD [K20157; EC 1.14.11.40]
- PTQ21_17805: IucA/IucC family protein [K24109; EC 6.3.2.-]

Modules complete in this genome:
- Lysine biosynthesis, DAP aminotransferase pathway, aspartate => lysine (M00527)
- Valine/isoleucine biosynthesis, pyruvate => valine / 2-oxobutanoate => isoleucine (M00019)
- Cysteine biosynthesis, serine => cysteine (M00021)
- Shikimate pathway, phosphoenolpyruvate + erythrose-4P => chorismate (M00022)
- Riboflavin biosynthesis, plants and bacteria, GTP => riboflavin/FMN/FAD (M00125)
- C10-C20 isoprenoid biosynthesis, bacteria (M00364)
- Histidine biosynthesis, PRPP => histidine (M00026)
- Pantothenate biosynthesis, valine/L-aspartate => pantothenate (M00119)
- Threonine biosynthesis, aspartate => homoserine => threonine (M00018)
- C5 isoprenoid biosynthesis, non-mevalonate pathway (M00096)
- Lycopene biosynthesis, geranylgeranyl-PP => lycopene (M00097)
- Leucine biosynthesis, 2-oxoisovalerate => 2-oxoisocaproate (M00432)
- Siroheme biosynthesis, glutamyl-tRNA => siroheme (M00846)
- dTDP-L-Rha biosynthesis, Glc-1P => dTDP-L-Rha (M00793)

Related pathways:
- Glycolysis / Gluconeogenesis; Citrate cycle (TCA cycle); Pentose phosphate pathway; Ascorbate and aldarate metabolism; Ubiquinone and other terpenoid-quinone biosynthesis; Arginine biosynthesis; Purine metabolism; Alanine, aspartate and glutamate metabolism; Glycine, serine and threonine metabolism; Monobactam biosynthesis; Cysteine and methionine metabolism; Valine, leucine and isoleucine degradation; Valine, leucine and isoleucine biosynthesis; Lysine biosynthesis; Carbapenem biosynthesis; Histidine metabolism; Tryptophan metabolism; Phenylalanine, tyrosine and tryptophan biosynthesis; Novobiocin biosynthesis; Cyanoamino acid metabolism; Starch and sucrose metabolism; Streptomycin biosynthesis; Polyketide sugar unit biosynthesis; Acarbose and validamycin biosynthesis; Glycerophospholipid metabolism; Glyoxylate and dicarboxylate metabolism; Butanoate metabolism; Riboflavin metabolism; Pantothenate and CoA biosynthesis; Porphyrin metabolism; Terpenoid backbone biosynthesis; Carotenoid biosynthesis; Biosynthesis of various other secondary metabolites; Biosynthesis of various antibiotics; Biosynthesis of various plant secondary metabolites; Biosynthesis of siderophore group nonribosomal peptides
